1311.983 (emmamglass/PATHGENN): Benzoate degradation
Organism: Streptococcus agalactiae
7 reactions and 8 genes.
The model file names no subsystems; reactions are grouped by the subsystem or pathway that their identifiers have in BiGG, VMH, KEGG or MetaCyc, so a group may be only a fragment of its pathway.
Identifiers like sbg:SBG_1505 are KEGG genes, often of other species, which seem to stand in for this genome's matching genes.

1. 4-Carboxymuconolactone carboxy-lyase (rxn02483_c), EC 4.1.1.44
   4-Carboxymuconolactone + H+ -> 3-oxoadipate-enol-lactone + CO2  (cytosol)
   Genes: sbg:SBG_1505 or mpe:MYPE1860 or sagm:BSA_5140

2. 4-Carboxymethylbut-3-en-4-olide enol-lactonohydrolase (rxn02144_c), EC 3.1.1.24
   3-oxoadipate-enol-lactone + H2O <-> 3-Oxoadipate + H+  (cytosol)
   Genes: pig:EGT29_27580

3. benzoate 1,2-dioxygenase (rxn03897_c), EC 1.14.12.10
   NADH + O2 + H+ + Benzoate -> cis-1,2-dihydroxybenzoate + NAD  (cytosol)
   Genes: sfd:USDA257_c54430

4. rxn03898 (rxn03898_c), EC 1.14.12.10
   NADPH + O2 + H+ + Benzoate -> NADP + cis-1,2-dihydroxybenzoate  (cytosol)
   Genes: sfd:USDA257_c54430

5. Catechol:oxygen 2,3-oxidoreductase(decyclizing) (rxn00587_c), EC 1.13.11.2
   Catechol + O2 -> 2-Hydroxymuconic semialdehyde + H+  (cytosol)
   Genes: sagt:GBSCOH1_1881 or eth:CK496_10550

6. 2,3-dihydroxybenzenesulfonate 2,3-dioxygenase (rxn07602_c), EC 1.13.11.2
   3-Sulfocatechol + H2O + O2 -> 2-Hydroxymuconate + 2 H+ + Sulfite  (cytosol)
   Genes: sagt:GBSCOH1_1881 or eth:CK496_10550

7. 4-oxalocrotonate tautomerase (rxn02788_c), EC 5.3.2.-, 5.3.2.6
   2-Hydroxymuconate <-> 4-Oxalocrotonate  (cytosol)
   Genes: sag:SAG1079

Genes: sbg:SBG_1505, mpe:MYPE1860, sagm:BSA_5140, sfd:USDA257_c54430, sagt:GBSCOH1_1881, eth:CK496_10550, pig:EGT29_27580, sag:SAG1079